A KEGG organism pathway
Organism: Paralcaligenes sp. KSB-10 (Prokaryotes > Bacteria > Betaproteobacteria > Paralcaligenes)
Genes are placed on KEGG's reference pathway by orthology. The organism may not use every step.

[Reaction sequence 1]
1) Pyruvate => (S)-2-Acetolactate. (S)-2-Acetolactate + CO2 <=> 2 Pyruvate (R00226, EC 2.2.1.6). Catalysed by acetolactate synthase I/II/III large subunit: LSG25_09880, LSG25_10565, LSG25_11635, LSG25_11645, ilvB (LSG25_15365); acetolactate synthase I/III small subunit: ilvN (LSG25_09875).
2) (S)-2-Acetolactate <=> 3-Hydroxy-3-methyl-2-oxobutanoic acid (R05071, EC 1.1.1.86). Catalysed by ketol-acid reductoisomerase: ilvC (LSG25_09870).
3) 3-Hydroxy-3-methyl-2-oxobutanoic acid => (R)-2,3-Dihydroxy-3-methylbutanoate. (R)-2,3-Dihydroxy-3-methylbutanoate + NADP+ <=> 3-Hydroxy-3-methyl-2-oxobutanoic acid + NADPH + H+ (R04440, EC 1.1.1.86). Catalysed by ketol-acid reductoisomerase: ilvC.
* Alternative to steps 2-3: (S)-2-Acetolactate => (R)-2,3-Dihydroxy-3-methylbutanoate. (R)-2,3-Dihydroxy-3-methylbutanoate + NADP+ <=> (S)-2-Acetolactate + NADPH + H+ (R04439, EC 1.1.1.86). Catalysed by ketol-acid reductoisomerase: ilvC.
4) (R)-2,3-Dihydroxy-3-methylbutanoate => 3-Methyl-2-oxobutanoic acid. (R)-2,3-Dihydroxy-3-methylbutanoate <=> 3-Methyl-2-oxobutanoic acid + H2O (R04441, EC 4.2.1.9). Catalysed by dihydroxy-acid dehydratase: ilvD (LSG25_18590), ilvD (LSG25_18600).
5) 3-Methyl-2-oxobutanoic acid <=> L-Valine. L-Valine + 2-Oxoglutarate <=> 3-Methyl-2-oxobutanoic acid + L-Glutamate (R01214, EC 2.6.1.42). Catalysed by branched-chain amino acid aminotransferase: LSG25_10350.
6) New starting compound: 2-Oxobutanoate => (S)-2-Aceto-2-hydroxybutanoate. Pyruvate + 2-Oxobutanoate <=> (S)-2-Aceto-2-hydroxybutanoate + CO2 (R08648, EC 2.2.1.6). Catalysed by acetolactate synthase I/II/III large subunit: LSG25_09880, LSG25_10565, LSG25_11635, LSG25_11645, ilvB; acetolactate synthase I/III small subunit: ilvN.
7) (S)-2-Aceto-2-hydroxybutanoate <=> (R)-3-Hydroxy-3-methyl-2-oxopentanoate (R05069, EC 1.1.1.86). Catalysed by ketol-acid reductoisomerase: ilvC.
8) (R)-3-Hydroxy-3-methyl-2-oxopentanoate => (R)-2,3-Dihydroxy-3-methylpentanoate. (R)-2,3-Dihydroxy-3-methylpentanoate + NADP+ <=> (R)-3-Hydroxy-3-methyl-2-oxopentanoate + NADPH + H+ (R05068, EC 1.1.1.86). Catalysed by ketol-acid reductoisomerase: ilvC.
9) (R)-2,3-Dihydroxy-3-methylpentanoate => (S)-3-Methyl-2-oxopentanoic acid. (R)-2,3-Dihydroxy-3-methylpentanoate <=> (S)-3-Methyl-2-oxopentanoic acid + H2O (R05070, EC 4.2.1.9). Catalysed by dihydroxy-acid dehydratase: ilvD.
10) (S)-3-Methyl-2-oxopentanoic acid <=> L-Isoleucine. L-Isoleucine + 2-Oxoglutarate <=> (S)-3-Methyl-2-oxopentanoic acid + L-Glutamate (R02199, EC 2.6.1.42). Catalysed by branched-chain amino acid aminotransferase: LSG25_10350.

[Reaction sequence 2]
1) L-Aspartate => 4-Phospho-L-aspartate. ATP + L-Aspartate <=> ADP + 4-Phospho-L-aspartate (R00480, EC 2.7.2.4). Catalysed by aspartate kinase: LSG25_06760.
2) 4-Phospho-L-aspartate => L-Aspartate 4-semialdehyde. L-Aspartate 4-semialdehyde + Orthophosphate + NADP+ <=> 4-Phospho-L-aspartate + NADPH + H+ (R02291, EC 1.2.1.11). Catalysed by aspartate-semialdehyde dehydrogenase: asd (LSG25_01445).
3) L-Aspartate 4-semialdehyde => (2S,4S)-4-Hydroxy-2,3,4,5-tetrahydrodipicolinate. L-Aspartate 4-semialdehyde + Pyruvate <=> (2S,4S)-4-Hydroxy-2,3,4,5-tetrahydrodipicolinate + H2O (R10147, EC 4.3.3.7). Catalysed by 4-hydroxy-tetrahydrodipicolinate synthase: dapA (LSG25_06960), LSG25_07665, LSG25_15035.
4) (2S,4S)-4-Hydroxy-2,3,4,5-tetrahydrodipicolinate => 2,3,4,5-Tetrahydrodipicolinate. 2,3,4,5-Tetrahydrodipicolinate + NAD+ + H2O <=> (2S,4S)-4-Hydroxy-2,3,4,5-tetrahydrodipicolinate + NADH + H+ (R04198, EC 1.17.1.8). Catalysed by 4-hydroxy-tetrahydrodipicolinate reductase: dapB (LSG25_10090). Alternatively: 2,3,4,5-Tetrahydrodipicolinate + NADP+ + H2O <=> (2S,4S)-4-Hydroxy-2,3,4,5-tetrahydrodipicolinate + NADPH + H+ (R04199, EC 1.17.1.8). Catalysed by 4-hydroxy-tetrahydrodipicolinate reductase: dapB.
5) 2,3,4,5-Tetrahydrodipicolinate => N-Succinyl-2-L-amino-6-oxoheptanedioate. Succinyl-CoA + 2,3,4,5-Tetrahydrodipicolinate + H2O <=> CoA + N-Succinyl-2-L-amino-6-oxoheptanedioate (R04365, EC 2.3.1.117). Catalysed by 2,3,4,5-tetrahydropyridine-2,6-dicarboxylate N-succinyltransferase: dapD (LSG25_00990).
6) N-Succinyl-2-L-amino-6-oxoheptanedioate => N-Succinyl-LL-2,6-diaminoheptanedioate. N-Succinyl-LL-2,6-diaminoheptanedioate + 2-Oxoglutarate <=> N-Succinyl-2-L-amino-6-oxoheptanedioate + L-Glutamate (R04475, EC 2.6.1.17). Catalysed by acetylornithine/N-succinyldiaminopimelate aminotransferase: LSG25_15605; N-succinyldiaminopimelate aminotransferase: dapC (LSG25_00995).
7) N-Succinyl-LL-2,6-diaminoheptanedioate => LL-2,6-Diaminoheptanedioate. N-Succinyl-LL-2,6-diaminoheptanedioate + H2O <=> Succinate + LL-2,6-Diaminoheptanedioate (R02734, EC 3.5.1.18). Catalysed by succinyl-diaminopimelate desuccinylase: dapE (LSG25_00985).
8) LL-2,6-Diaminoheptanedioate <=> meso-2,6-Diaminoheptanedioate (R02735, EC 5.1.1.7). Catalysed by diaminopimelate epimerase: dapF (LSG25_17565).
9) meso-2,6-Diaminoheptanedioate => L-Lysine. meso-2,6-Diaminoheptanedioate <=> L-Lysine + CO2 (R00451, EC 4.1.1.20). Catalysed by diaminopimelate decarboxylase: lysA (LSG25_16725).

[Reaction sequence 3]
1) Phosphoenolpyruvate + D-Erythrose 4-phosphate => 2-Dehydro-3-deoxy-D-arabino-heptonate 7-phosphate. Phosphoenolpyruvate + D-Erythrose 4-phosphate + H2O <=> 2-Dehydro-3-deoxy-D-arabino-heptonate 7-phosphate + Orthophosphate (R01826, EC 2.5.1.54). Catalysed by 3-deoxy-7-phosphoheptulonate synthase: aroG (LSG25_00195).
2) 2-Dehydro-3-deoxy-D-arabino-heptonate 7-phosphate => 3-Dehydroquinate. 2-Dehydro-3-deoxy-D-arabino-heptonate 7-phosphate <=> 3-Dehydroquinate + Orthophosphate (R03083, EC 4.2.3.4). Catalysed by 3-dehydroquinate synthase: aroB (LSG25_16750).
3) 3-Dehydroquinate => 3-Dehydroshikimate. 3-Dehydroquinate <=> 3-Dehydroshikimate + H2O (R03084, EC 4.2.1.10). Catalysed by 3-dehydroquinate dehydratase II: aroQ (LSG25_11935).
4) 3-Dehydroshikimate => Shikimate. Shikimate + NADP+ <=> 3-Dehydroshikimate + NADPH + H+ (R02413, EC 1.1.1.25). Catalysed by shikimate dehydrogenase: aroE (LSG25_11965).
5) Shikimate => Shikimate 3-phosphate. ATP + Shikimate <=> ADP + Shikimate 3-phosphate (R02412, EC 2.7.1.71). Catalysed by shikimate kinase: LSG25_16745.
6) Shikimate 3-phosphate => 5-O-(1-Carboxyvinyl)-3-phosphoshikimate. Phosphoenolpyruvate + Shikimate 3-phosphate <=> Orthophosphate + 5-O-(1-Carboxyvinyl)-3-phosphoshikimate (R03460, EC 2.5.1.19). Catalysed by 3-phosphoshikimate 1-carboxyvinyltransferase: aroA (LSG25_04565).
7) 5-O-(1-Carboxyvinyl)-3-phosphoshikimate => Chorismate. 5-O-(1-Carboxyvinyl)-3-phosphoshikimate <=> Chorismate + Orthophosphate (R01714, EC 4.2.3.5). Catalysed by chorismate synthase: aroC (LSG25_03545).

[Reaction sequence 4 (genes listed for only part of it)]
1) 5-Phospho-alpha-D-ribose 1-diphosphate => 1-(5-Phospho-D-ribosyl)-ATP. 1-(5-Phospho-D-ribosyl)-ATP + Diphosphate <=> ATP + 5-Phospho-alpha-D-ribose 1-diphosphate (R01071, EC 2.4.2.17). Catalysed by ATP phosphoribosyltransferase: hisG (LSG25_14680); ATP phosphoribosyltransferase regulatory subunit: LSG25_04160.
2) 1-(5-Phospho-D-ribosyl)-ATP => Phosphoribosyl-AMP. 1-(5-Phospho-D-ribosyl)-ATP + H2O <=> Phosphoribosyl-AMP + Diphosphate (R04035, EC 3.6.1.31). Catalysed by phosphoribosyl-ATP pyrophosphohydrolase: LSG25_14715.
3) Phosphoribosyl-AMP => 5-(5-Phospho-D-ribosylaminoformimino)-1-(5-phosphoribosyl)-imidazole-4-carboxamide. Phosphoribosyl-AMP + H2O <=> 5-(5-Phospho-D-ribosylaminoformimino)-1-(5-phosphoribosyl)-imidazole-4-carboxamide (R04037, EC 3.5.4.19). Catalysed by phosphoribosyl-AMP cyclohydrolase: hisI (LSG25_14710).
4) 5-(5-Phospho-D-ribosylaminoformimino)-1-(5-phosphoribosyl)-imidazole-4-carboxamide <=> N-(5'-Phospho-D-1'-ribulosylformimino)-5-amino-1-(5''-phospho-D-ribosyl)-4-imidazolecarboxamide (R04640, EC 5.3.1.16). Catalysed by phosphoribosylformimino-5-aminoimidazole carboxamide ribotide isomerase: hisA (LSG25_14700).
5) N-(5'-Phospho-D-1'-ribulosylformimino)-5-amino-1-(5''-phospho-D-ribosyl)-4-imidazolecarboxamide => D-erythro-1-(Imidazol-4-yl)glycerol 3-phosphate. N-(5'-Phospho-D-1'-ribulosylformimino)-5-amino-1-(5''-phospho-D-ribosyl)-4-imidazolecarboxamide + L-Glutamine <=> D-erythro-1-(Imidazol-4-yl)glycerol 3-phosphate + 1-(5'-Phosphoribosyl)-5-amino-4-imidazolecarboxamide + L-Glutamate (R04558, EC 4.3.2.10). Catalysed by imidazole glycerol-phosphate synthase subunit HisF: hisF (LSG25_14705); imidazole glycerol-phosphate synthase subunit HisH: hisH (LSG25_14695).
6) D-erythro-1-(Imidazol-4-yl)glycerol 3-phosphate => 3-(Imidazol-4-yl)-2-oxopropyl phosphate. D-erythro-1-(Imidazol-4-yl)glycerol 3-phosphate <=> 3-(Imidazol-4-yl)-2-oxopropyl phosphate + H2O (R03457, EC 4.2.1.19). Catalysed by imidazoleglycerol-phosphate dehydratase: hisB (LSG25_14690).
7) 3-(Imidazol-4-yl)-2-oxopropyl phosphate => L-Histidinol phosphate. L-Histidinol phosphate + 2-Oxoglutarate <=> 3-(Imidazol-4-yl)-2-oxopropyl phosphate + L-Glutamate (R03243, EC 2.6.1.9). Catalysed by histidinol-phosphate aminotransferase: hisC (LSG25_04185), hisC (LSG25_04575).
8) L-Histidinol phosphate => L-Histidinol. Reaction R03013. No gene is listed for this step.
9) L-Histidinol => L-Histidinal. L-Histidinol + NAD+ <=> L-Histidinal + NADH + H+ (R03012, EC 1.1.1.23). Catalysed by histidinol dehydrogenase: hisD (LSG25_14685).
10) L-Histidinal => L-Histidine. L-Histidinal + H2O + NAD+ <=> L-Histidine + NADH + H+ (R01163, EC 1.1.1.23). Catalysed by histidinol dehydrogenase: hisD.

[Reaction sequence 5]
1) Chorismate => Anthranilate. Chorismate + Ammonia <=> Anthranilate + Pyruvate + H2O (R00985, EC 4.1.3.27). Catalysed by anthranilate synthase component I: trpE (LSG25_17665); anthranilate synthase component II: LSG25_17660. Alternatively: Chorismate + L-Glutamine <=> Anthranilate + Pyruvate + L-Glutamate (R00986, EC 4.1.3.27). Catalysed by anthranilate synthase component I: trpE; anthranilate synthase component II: LSG25_17660.
2) Anthranilate => N-(5-Phospho-D-ribosyl)anthranilate. N-(5-Phospho-D-ribosyl)anthranilate + Diphosphate <=> Anthranilate + 5-Phospho-alpha-D-ribose 1-diphosphate (R01073, EC 2.4.2.18). Catalysed by anthranilate phosphoribosyltransferase: trpD (LSG25_17655).
3) N-(5-Phospho-D-ribosyl)anthranilate <=> 1-(2-Carboxyphenylamino)-1-deoxy-D-ribulose 5-phosphate (R03509, EC 5.3.1.24). Catalysed by phosphoribosylanthranilate isomerase: LSG25_01470.
4) 1-(2-Carboxyphenylamino)-1-deoxy-D-ribulose 5-phosphate => Indoleglycerol phosphate. 1-(2-Carboxyphenylamino)-1-deoxy-D-ribulose 5-phosphate <=> Indoleglycerol phosphate + CO2 + H2O (R03508, EC 4.1.1.48). Catalysed by indole-3-glycerol phosphate synthase: trpC (LSG25_17650).
5) Indoleglycerol phosphate => L-Tryptophan. L-Serine + Indoleglycerol phosphate <=> L-Tryptophan + D-Glyceraldehyde 3-phosphate + H2O (R02722, EC 4.2.1.20). Catalysed by tryptophan synthase alpha chain: trpA (LSG25_06590); tryptophan synthase beta chain: trpB (LSG25_06595).

[Reaction sequence 6]
1) L-Glutamate => N-Acetyl-L-glutamate. Acetyl-CoA + L-Glutamate <=> CoA + N-Acetyl-L-glutamate (R00259, EC 2.3.1.1). Catalysed by glutamate N-acetyltransferase / amino-acid N-acetyltransferase: argJ (LSG25_12060); amino-acid N-acetyltransferase: argA (LSG25_08315).
2) N-Acetyl-L-glutamate => N-Acetyl-L-glutamate 5-phosphate. ATP + N-Acetyl-L-glutamate <=> ADP + N-Acetyl-L-glutamate 5-phosphate (R02649, EC 2.7.2.8). Catalysed by acetylglutamate kinase: argB (LSG25_12395).
3) N-Acetyl-L-glutamate 5-phosphate => N-Acetyl-L-glutamate 5-semialdehyde. N-Acetyl-L-glutamate 5-semialdehyde + Orthophosphate + NADP+ <=> N-Acetyl-L-glutamate 5-phosphate + NADPH + H+ (R03443, EC 1.2.1.38). Catalysed by N-acetyl-gamma-glutamyl-phosphate reductase: argC (LSG25_11805), argC (LSG25_13710).
4) N-Acetyl-L-glutamate 5-semialdehyde => N-Acetylornithine. N-Acetylornithine + 2-Oxoglutarate <=> N-Acetyl-L-glutamate 5-semialdehyde + L-Glutamate (R02283, EC 2.6.1.11). Catalysed by acetylornithine/N-succinyldiaminopimelate aminotransferase: LSG25_15605.
5) N-Acetylornithine => L-Ornithine. N-Acetylornithine + H2O <=> Acetate + L-Ornithine (R00669, EC 3.5.1.16). Catalysed by acetylornithine deacetylase: argE (LSG25_15130). Alternatively: N-Acetylornithine + L-Glutamate <=> L-Ornithine + N-Acetyl-L-glutamate (R02282, EC 2.3.1.35). Catalysed by glutamate N-acetyltransferase / amino-acid N-acetyltransferase: argJ.

[Reaction sequence 7]
1) Glycerone phosphate <=> D-Glyceraldehyde 3-phosphate. D-Glyceraldehyde 3-phosphate <=> Glycerone phosphate (R01015, EC 5.3.1.1). Catalysed by triosephosphate isomerase (TIM): tpiA (LSG25_09815).
2) D-Glyceraldehyde 3-phosphate <=> 3-Phospho-D-glyceroyl phosphate. D-Glyceraldehyde 3-phosphate + Orthophosphate + NAD+ <=> 3-Phospho-D-glyceroyl phosphate + NADH + H+ (R01061, EC 1.2.1.12). Catalysed by glyceraldehyde 3-phosphate dehydrogenase (phosphorylating): gap (LSG25_10715).
3) 3-Phospho-D-glyceroyl phosphate <=> 3-Phospho-D-glycerate. ATP + 3-Phospho-D-glycerate <=> ADP + 3-Phospho-D-glyceroyl phosphate (R01512, EC 2.7.2.3). Catalysed by phosphoglycerate kinase: LSG25_10710.
4) 3-Phospho-D-glycerate <=> 2-Phospho-D-glycerate. 2-Phospho-D-glycerate <=> 3-Phospho-D-glycerate (R01518, EC 5.4.2.11). Catalysed by 2,3-bisphosphoglycerate-dependent phosphoglycerate mutase: gpmA (LSG25_12425).
5) 2-Phospho-D-glycerate <=> Phosphoenolpyruvate. 2-Phospho-D-glycerate <=> Phosphoenolpyruvate + H2O (R00658, EC 4.2.1.11). Catalysed by enolase 1/2/3: eno (LSG25_06285).
6) Phosphoenolpyruvate => Pyruvate. ATP + Pyruvate <=> ADP + Phosphoenolpyruvate (R00200, EC 2.7.1.40). Catalysed by pyruvate kinase: pyk (LSG25_00055), pyk (LSG25_15535).

[Reaction sequence 8]
1) L-Aspartate => 4-Phospho-L-aspartate. Reaction R00480 (LSG25_06760), as in step 1 of reaction sequence 2.
2) 4-Phospho-L-aspartate => L-Aspartate 4-semialdehyde. Reaction R02291 (asd), as in step 2 of reaction sequence 2.
3) L-Aspartate 4-semialdehyde => L-Homoserine. L-Homoserine + NAD+ <=> L-Aspartate 4-semialdehyde + NADH + H+ (R01773, EC 1.1.1.3). Catalysed by homoserine dehydrogenase: LSG25_08520. Alternatively: L-Homoserine + NADP+ <=> L-Aspartate 4-semialdehyde + NADPH + H+ (R01775, EC 1.1.1.3). Catalysed by homoserine dehydrogenase: LSG25_08520.
4) L-Homoserine => O-Phospho-L-homoserine. ATP + L-Homoserine <=> ADP + O-Phospho-L-homoserine (R01771, EC 2.7.1.39). Catalysed by homoserine kinase type II: LSG25_03590.
5) O-Phospho-L-homoserine => L-Threonine. O-Phospho-L-homoserine + H2O <=> L-Threonine + Orthophosphate (R01466, EC 4.2.3.1). Catalysed by threonine synthase: thrC (LSG25_08515).

[Reaction sequence 9]
1) D-Fructose 6-phosphate + D-Glyceraldehyde 3-phosphate <=> D-Erythrose 4-phosphate + D-Xylulose 5-phosphate (R01067, EC 2.2.1.1). Catalysed by transketolase: tkt (LSG25_02750), LSG25_10140, LSG25_10145, tkt (LSG25_10720).
2) D-Erythrose 4-phosphate + D-Fructose 6-phosphate <=> Sedoheptulose 7-phosphate + D-Glyceraldehyde 3-phosphate. Sedoheptulose 7-phosphate + D-Glyceraldehyde 3-phosphate <=> D-Erythrose 4-phosphate + D-Fructose 6-phosphate (R08575, EC 2.2.1.2). Catalysed by transaldolase: tal (LSG25_02735), tal (LSG25_07555).
3) Sedoheptulose 7-phosphate + D-Glyceraldehyde 3-phosphate <=> D-Ribose 5-phosphate + D-Xylulose 5-phosphate (R01641, EC 2.2.1.1). Catalysed by transketolase: tkt, LSG25_10140, LSG25_10145.
4) D-Xylulose 5-phosphate <=> D-Ribulose 5-phosphate. D-Ribulose 5-phosphate <=> D-Xylulose 5-phosphate (R01529, EC 5.1.3.1). Catalysed by ribulose-phosphate 3-epimerase: rpe (LSG25_17680).
5) D-Ribulose 5-phosphate <=> D-Ribose 5-phosphate. D-Ribose 5-phosphate <=> D-Ribulose 5-phosphate (R01056, EC 5.3.1.6). Catalysed by ribose 5-phosphate isomerase A: rpiA (LSG25_08345).

[Reaction sequence 10]
1) 3-Phospho-D-glycerate <=> 3-Phosphonooxypyruvate. 3-Phospho-D-glycerate + NAD+ <=> 3-Phosphonooxypyruvate + NADH + H+ (R01513, EC 1.1.1.95). Catalysed by D-3-phosphoglycerate dehydrogenase / 2-oxoglutarate reductase: LSG25_02315, LSG25_04820, LSG25_04855, serA (LSG25_11255), LSG25_13070, LSG25_14095, LSG25_17100, LSG25_17170.
2) 3-Phosphonooxypyruvate <=> O-Phospho-L-serine. O-Phospho-L-serine + 2-Oxoglutarate <=> 3-Phosphonooxypyruvate + L-Glutamate (R04173, EC 2.6.1.52). Catalysed by phosphoserine aminotransferase: serC (LSG25_04585).
3) O-Phospho-L-serine => L-Serine. O-Phospho-L-serine + H2O <=> L-Serine + Orthophosphate (R00582, EC 3.1.3.3). Catalysed by phosphoserine phosphatase: serB (LSG25_09715).

[Reaction sequence 11]
1) Chorismate <=> Prephenate (R01715, EC 5.4.99.5). Catalysed by chorismate mutase / prephenate dehydratase: pheA (LSG25_04580).
2) Prephenate => Phenylpyruvate. Prephenate <=> Phenylpyruvate + H2O + CO2 (R01373, EC 4.2.1.51, 4.2.1.91). Catalysed by cyclohexadienyl dehydratase: LSG25_12685; chorismate mutase / prephenate dehydratase: pheA.
3) Phenylpyruvate => L-Phenylalanine. L-Phenylalanine + 2-Oxoglutarate <=> Phenylpyruvate + L-Glutamate (R00694, EC 2.6.1.57, 2.6.1.9). Catalysed by histidinol-phosphate aminotransferase: hisC; aromatic-amino-acid transaminase: LSG25_01110, LSG25_17010.

[Reaction sequence 12]
1) Chorismate => Prephenate. Reaction R01715 (pheA), as in step 1 of reaction sequence 11.
2) Prephenate => 3-(4-Hydroxyphenyl)pyruvate. Prephenate + NAD+ <=> 3-(4-Hydroxyphenyl)pyruvate + CO2 + NADH + H+ (R01728, EC 1.3.1.12). Catalysed by prephenate dehydrogenase: LSG25_04570.
3) 3-(4-Hydroxyphenyl)pyruvate => L-Tyrosine. L-Tyrosine + 2-Oxoglutarate <=> 3-(4-Hydroxyphenyl)pyruvate + L-Glutamate (R00734, EC 2.6.1.57, 2.6.1.9). Catalysed by histidinol-phosphate aminotransferase: hisC; aromatic-amino-acid transaminase: LSG25_01110, LSG25_17010.

[Reaction sequence 13]
1) Oxaloacetate + Acetyl-CoA => Citrate. Citrate + CoA <=> Acetyl-CoA + H2O + Oxaloacetate (R00351, EC 2.3.3.1, 2.3.3.5). Catalysed by citrate synthase: gltA (LSG25_09065), LSG25_13675, LSG25_17150; 2-methylcitrate synthase: prpC (LSG25_09110).
2) Citrate => Isocitrate. Citrate <=> cis-Aconitate + H2O (R01325, EC 4.2.1.3). Catalysed by aconitate hydratase 2 / 2-methylisocitrate dehydratase: acnB (LSG25_09155); aconitate hydratase A / 2-methylisocitrate dehydratase: acnA (LSG25_00630), acnA (LSG25_09160), acnA (LSG25_16945). Then: Isocitrate <=> cis-Aconitate + H2O (R01900, EC 4.2.1.3). Catalysed by aconitate hydratase 2 / 2-methylisocitrate dehydratase: acnB; aconitate hydratase A / 2-methylisocitrate dehydratase: acnA. Alternatively: Citrate <=> Isocitrate (R01324, EC 4.2.1.3). Catalysed by aconitate hydratase 2 / 2-methylisocitrate dehydratase: acnB; aconitate hydratase A / 2-methylisocitrate dehydratase: acnA.
3) Isocitrate => 2-Oxoglutarate. Isocitrate + NADP+ <=> Oxalosuccinate + NADPH + H+ (R01899, EC 1.1.1.42). Catalysed by isocitrate dehydrogenase: icd (LSG25_10000). Then: Oxalosuccinate <=> 2-Oxoglutarate + CO2 (R00268, EC 1.1.1.42). Catalysed by isocitrate dehydrogenase: icd. Alternatively: Isocitrate + NADP+ <=> 2-Oxoglutarate + CO2 + NADPH + H+ (R00267, EC 1.1.1.42). Catalysed by isocitrate dehydrogenase: icd.

[Reaction sequence 14]
1) L-Glutamate => L-Glutamyl 5-phosphate. ATP + L-Glutamate <=> ADP + L-Glutamyl 5-phosphate (R00239, EC 2.7.2.11). Catalysed by glutamate 5-kinase: proB (LSG25_12080).
2) L-Glutamyl 5-phosphate => L-Glutamate 5-semialdehyde. L-Glutamate 5-semialdehyde + Orthophosphate + NADP+ <=> L-Glutamyl 5-phosphate + NADPH + H+ (R03313, EC 1.2.1.41). Catalysed by glutamate-5-semialdehyde dehydrogenase: LSG25_06210.
3) L-Glutamate 5-semialdehyde => (S)-1-Pyrroline-5-carboxylate. L-Glutamate 5-semialdehyde <=> (S)-1-Pyrroline-5-carboxylate + H2O (R03314). Non-enzymatic.
4) (S)-1-Pyrroline-5-carboxylate => L-Proline. L-Proline + NADP+ <=> (S)-1-Pyrroline-5-carboxylate + NADPH + H+ (R01251, EC 1.5.1.2). Catalysed by pyrroline-5-carboxylate reductase: proC (LSG25_02185).

[Reaction sequence 15]
1) Carbamoyl phosphate + L-Ornithine => L-Citrulline. Carbamoyl phosphate + L-Ornithine <=> Orthophosphate + L-Citrulline (R01398, EC 2.1.3.3). Catalysed by ornithine carbamoyltransferase: argF (LSG25_00780).
2) L-Citrulline + L-Aspartate => N-(L-Arginino)succinate. ATP + L-Citrulline + L-Aspartate <=> AMP + Diphosphate + N-(L-Arginino)succinate (R01954, EC 6.3.4.5). Catalysed by argininosuccinate synthase: argG (LSG25_01985).
3) N-(L-Arginino)succinate => L-Arginine + Fumarate. N-(L-Arginino)succinate <=> Fumarate + L-Arginine (R01086, EC 4.3.2.1). Catalysed by argininosuccinate lyase: argH (LSG25_03300), LSG25_04790.

[Reaction sequence 16 (genes listed for only part of it)]
1) L-Aspartate => 4-Phospho-L-aspartate. Reaction R00480 (LSG25_06760), as in step 1 of reaction sequence 2.
2) 4-Phospho-L-aspartate => L-Aspartate 4-semialdehyde. Reaction R02291 (asd), as in step 2 of reaction sequence 2.
3) L-Aspartate 4-semialdehyde => L-Homoserine. Reaction R01773 (LSG25_08520), as in step 3 of reaction sequence 8. Alternatively: Reaction R01775 (LSG25_08520), as in step 3 of reaction sequence 8.
4) L-Homoserine => O-Succinyl-L-homoserine. Succinyl-CoA + L-Homoserine <=> CoA + O-Succinyl-L-homoserine (R01777, EC 2.3.1.46). Catalysed by homoserine O-acetyltransferase/O-succinyltransferase: LSG25_18265.
5) O-Succinyl-L-homoserine => L-Cystathionine. Reaction R03260. No gene is listed for this step.
6) From the product of step 3: L-Homoserine => O-Phospho-L-homoserine. Reaction R01771 (LSG25_03590), as in step 4 of reaction sequence 8.
7) O-Phospho-L-homoserine => L-Cystathionine. Reaction R13363. No gene is listed for this step.
8) L-Cystathionine => L-Homocysteine. L-Cystathionine + H2O <=> L-Homocysteine + Ammonia + Pyruvate (R01286, EC 4.4.1.13). Catalysed by cysteine-S-conjugate beta-lyase: metC (LSG25_15265), metC (LSG25_18660).
9) L-Homocysteine => L-Methionine. 5-Methyltetrahydrofolate + L-Homocysteine <=> Tetrahydrofolate + L-Methionine (R00946, EC 2.1.1.13). Catalysed by 5-methyltetrahydrofolate--homocysteine methyltransferase: metH (LSG25_18435). Alternatively: 5-Methyltetrahydropteroyltri-L-glutamate + L-Homocysteine <=> Tetrahydropteroyltri-L-glutamate + L-Methionine (R04405, EC 2.1.1.14). Catalysed by 5-methyltetrahydropteroyltriglutamate--homocysteine methyltransferase: metE (LSG25_03830).

[Reaction sequence 17 (genes listed for only part of it)]
1) Pyruvate => (R)-2-Methylmalate. Reaction R07399. No gene is listed for this step.
2) (R)-2-Methylmalate => 2-Methylmaleate. (R)-2-Methylmalate <=> 2-Methylmaleate + H2O (R03896, EC 4.2.1.35). Catalysed by 3-isopropylmalate/(R)-2-methylmalate dehydratase large subunit: LSG25_01185, leuC (LSG25_01430), leuC (LSG25_17255), LSG25_18820; 3-isopropylmalate/(R)-2-methylmalate dehydratase small subunit: LSG25_01190, leuD (LSG25_01435), leuD (LSG25_17250), LSG25_18825.
3) 2-Methylmaleate => D-erythro-3-Methylmalate. 2-Methylmaleate + H2O <=> D-erythro-3-Methylmalate (R03898, EC 4.2.1.35). Catalysed by 3-isopropylmalate/(R)-2-methylmalate dehydratase large subunit: LSG25_01185, leuC, LSG25_18820; 3-isopropylmalate/(R)-2-methylmalate dehydratase small subunit: LSG25_01190, leuD, LSG25_18825.
4) D-erythro-3-Methylmalate => 2-Oxobutanoate. 2-Oxobutanoate + CO2 + NADH + H+ <=> D-erythro-3-Methylmalate + NAD+ (R00994, EC 1.1.1.85). Catalysed by 3-isopropylmalate dehydrogenase: leuB (LSG25_01440), leuB (LSG25_17245).

[Further reactions]
* N-Acetyl-L-citrulline => L-Citrulline. N-Acetyl-L-citrulline + H2O <=> Acetate + L-Citrulline (R09107, EC 3.5.1.16). Catalysed by acetylornithine deacetylase: argE.
* L-Threonine => 2-Oxobutanoate. L-Threonine <=> 2-Oxobutanoate + Ammonia (R00996, EC 4.3.1.19). Catalysed by threonine dehydratase: ilvA (LSG25_12280).
* L-Methionine => S-Adenosyl-L-methionine. Orthophosphate + Diphosphate + S-Adenosyl-L-methionine <=> ATP + L-Methionine + H2O (R00177, EC 2.5.1.6). Catalysed by S-adenosylmethionine synthetase: metK (LSG25_17580).
* S-Adenosyl-L-homocysteine => S-Ribosyl-L-homocysteine. S-Adenosyl-L-homocysteine + H2O <=> S-Ribosyl-L-homocysteine + Adenine (R00194, EC 3.2.2.9). Catalysed by adenosylhomocysteine nucleosidase: LSG25_02020.
* L-Cystathionine => L-Cysteine. L-Cystathionine + H2O <=> L-Cysteine + Ammonia + 2-Oxobutanoate (R01001, EC 4.4.1.1). Catalysed by cystathionine gamma-lyase: LSG25_07065.
* L-Arginine => L-Ornithine + Urea. L-Arginine + H2O <=> L-Ornithine + Urea (R00551, EC 3.5.3.1). Catalysed by arginase: rocF (LSG25_08500).
* D-Fructose 1,6-bisphosphate <=> D-Glyceraldehyde 3-phosphate. D-Fructose 1,6-bisphosphate <=> Glycerone phosphate + D-Glyceraldehyde 3-phosphate (R01068, EC 4.1.2.13). Catalysed by fructose-bisphosphate aldolase, class II: fba (LSG25_10685).
* Prephenate => L-Arogenate. Oxaloacetate + L-Arogenate <=> L-Aspartate + Prephenate (R01731, EC 2.6.1.57). Catalysed by aromatic-amino-acid transaminase: LSG25_01110, LSG25_17010.
* L-Arogenate => L-Phenylalanine. L-Arogenate <=> L-Phenylalanine + H2O + CO2 (R00691, EC 4.2.1.51, 4.2.1.91). Catalysed by cyclohexadienyl dehydratase: LSG25_12685; chorismate mutase / prephenate dehydratase: pheA.
* L-Serine => O-Acetyl-L-serine. L-Serine + Acetyl-CoA <=> O-Acetyl-L-serine + CoA (R00586, EC 2.3.1.30). Catalysed by serine O-acetyltransferase: cysE (LSG25_06820).
* D-Ribose 5-phosphate => 5-Phospho-alpha-D-ribose 1-diphosphate. ATP + D-Ribose 5-phosphate <=> AMP + 5-Phospho-alpha-D-ribose 1-diphosphate (R01049, EC 2.7.6.1). Catalysed by ribose-phosphate pyrophosphokinase: LSG25_19395.
* L-Aspartate 4-semialdehyde => L-2,4-Diaminobutanoate. L-Glutamate + L-Aspartate 4-semialdehyde <=> 2-Oxoglutarate + L-2,4-Diaminobutanoate (R06977, EC 2.6.1.76). Catalysed by diaminobutyrate-2-oxoglutarate transaminase: ectB (LSG25_01020).
* Pyruvate => Oxaloacetate. ATP + Pyruvate + HCO3- <=> ADP + Orthophosphate + Oxaloacetate (R00344, EC 6.4.1.1). Catalysed by pyruvate carboxylase subunit A: LSG25_13880.
* 3-Methyl-2-oxobutanoic acid => alpha-Isopropylmalate. alpha-Isopropylmalate + CoA <=> Acetyl-CoA + 3-Methyl-2-oxobutanoic acid + H2O (R01213, EC 2.3.3.13). Catalysed by 2-isopropylmalate synthase: leuA (LSG25_15235).
* alpha-Isopropylmalate => (2R,3S)-3-Isopropylmalate. (2R,3S)-3-Isopropylmalate <=> alpha-Isopropylmalate (R10170, EC 4.2.1.33). Catalysed by 3-isopropylmalate/(R)-2-methylmalate dehydratase large subunit: LSG25_01185, leuC, LSG25_18820; 3-isopropylmalate/(R)-2-methylmalate dehydratase small subunit: LSG25_01190, leuD, LSG25_18825.
* (2R,3S)-3-Isopropylmalate => 4-Methyl-2-oxopentanoate. (2R,3S)-3-Isopropylmalate + NAD+ <=> 4-Methyl-2-oxopentanoate + CO2 + NADH + H+ (R10052, EC 1.1.1.85). Catalysed by 3-isopropylmalate dehydrogenase: leuB.
* L-Aspartate => L-Asparagine. ATP + L-Aspartate + L-Glutamine + H2O <=> AMP + Diphosphate + L-Asparagine + L-Glutamate (R00578, EC 6.3.5.4). Catalysed by asparagine synthase (glutamine-hydrolysing): asnB (LSG25_19315).
* L-Glutamate => L-Glutamine. ATP + L-Glutamate + Ammonia <=> ADP + Orthophosphate + L-Glutamine (R00253, EC 6.3.1.2). Catalysed by glutamine synthetase: glnA (LSG25_02100).
* L-Glutamine => L-Glutamate. 2 L-Glutamate + NADP+ <=> L-Glutamine + 2-Oxoglutarate + NADPH + H+ (R00114, EC 1.4.1.13). Catalysed by glutamate synthase (NADPH) large chain: LSG25_14615; glutamate synthase (NADPH) small chain: LSG25_14620.
* Glycine <=> L-Serine. 5,10-Methylenetetrahydrofolate + Glycine + H2O <=> Tetrahydrofolate + L-Serine (R00945, EC 2.1.2.1). Catalysed by glycine hydroxymethyltransferase: LSG25_11765.
* L-Serine => Pyruvate. L-Serine <=> Pyruvate + Ammonia (R00220, EC 4.3.1.17, 4.3.1.19). Catalysed by L-serine dehydratase: LSG25_01625; threonine dehydratase: ilvA.
* L-Ornithine => L-Proline. L-Ornithine <=> L-Proline + Ammonia (R00671, EC 4.3.1.12). Catalysed by ornithine cyclodeaminase: LSG25_08505.
* (S)-1-Pyrroline-5-carboxylate => L-Proline. L-Proline + NAD+ <=> (S)-1-Pyrroline-5-carboxylate + NADH + H+ (R01248, EC 1.5.1.2). Catalysed by pyrroline-5-carboxylate reductase: proC.
* O-Acetyl-L-serine => S-Sulfo-L-cysteine. O-Acetyl-L-serine + Thiosulfate <=> S-Sulfo-L-cysteine + Acetate (R03132, EC 2.5.1.144). Catalysed by S-sulfo-L-cysteine synthase (O-acetyl-L-serine-dependent): cysM (LSG25_04520).
* L-Histidinol => L-Histidine. L-Histidinol + 2 NAD+ + H2O <=> L-Histidine + 2 NADH + 2 H+ (R01158, EC 1.1.1.23). Catalysed by histidinol dehydrogenase: hisD.
* L-Leucine <=> 4-Methyl-2-oxopentanoate. L-Leucine + 2-Oxoglutarate <=> 4-Methyl-2-oxopentanoate + L-Glutamate (R01090, EC 2.6.1.42). Catalysed by branched-chain amino acid aminotransferase: LSG25_10350.

Name of this pathway: Biosynthesis of amino acids - Paralcaligenes sp. KSB-10
KEGG pathway park01230
Class: Pathway map

[Modules complete in this genome]
* Valine/isoleucine biosynthesis, pyruvate => valine / 2-oxobutanoate => isoleucine (M00019)
* Serine biosynthesis, glycerate-3P => serine (M00020)
* Shikimate pathway, phosphoenolpyruvate + erythrose-4P => chorismate (M00022)
* Tryptophan biosynthesis, chorismate => tryptophan (M00023)
* Phenylalanine biosynthesis, chorismate => phenylpyruvate => phenylalanine (M00024)
* Tyrosine biosynthesis, chorismate => HPP => tyrosine (M00025)
* Histidine biosynthesis, PRPP => histidine (M00026)
* Ornithine biosynthesis, glutamate => ornithine (M00028)
* Ectoine biosynthesis, aspartate => ectoine (M00033)
* Citrate cycle, first carbon oxidation, oxaloacetate => 2-oxoglutarate (M00010)
* Glycolysis, core module involving three-carbon compounds (M00002)
* PRPP biosynthesis, ribose-5P => PRPP (M00005)
* Pentose phosphate pathway, non-oxidative phase, fructose-6P => ribose-5P (M00007)
* Proline biosynthesis, glutamate => proline (M00015)
* Lysine biosynthesis, succinyl-DAP pathway, aspartate => lysine (M00016)
* Threonine biosynthesis, aspartate => homoserine => threonine (M00018)
* Isoleucine biosynthesis, threonine => 2-oxobutanoate => isoleucine (M00570)
* Leucine biosynthesis, 2-oxoisovalerate => 2-oxoisocaproate (M00432)
* Arginine biosynthesis, ornithine => arginine (M00844)
